One subsystem of AGORA2 Helicobacter pylori HLJHP271, a genome-scale metabolic model of Helicobacter pylori HLJHP271, version 2.01: 18 reactions and 9 genes.
Reactions are grouped by the subsystem they have in other AGORA2 strains.

- Aldophosphamide + proton + Nicotinamide adenine dinucleotide - reduced <-> Alcophosphamide + Nicotinamide adenine dinucleotide in the cytoplasm. alcophosphamide:NAD+ oxidoreductase, encoded by B443_RS0106780.
- Water + Nicotinamide adenine dinucleotide + o-Formylbenzoic acid <-> 2 proton + Nicotinamide adenine dinucleotide - reduced + Phthalate in the cytoplasm. 2-carboxybenzaldehyde dehydrogenase, encoded by WP_017283294.1 or B443_RS0107235.
- cis-3-Chloro-2-propene-1-ol + Nicotinamide adenine dinucleotide <-> cis-3-Chloroallyl aldehyde + proton + Nicotinamide adenine dinucleotide - reduced in the cytoplasm. cis-3-Chloro-2-propene-1-ol:NAD+ oxidoreductase, encoded by B443_RS0106780.
- 5-Deoxy-5-fluorocytidine + Water + proton <-> 5-Deoxy-5-fluorouridine + Ammonium in the cytoplasm. 5-deoxy-5-fluorocytidine aminohydrolase, encoded by B443_RS0102135.
- formaldehyde + Mycothiol + Nicotinamide adenine dinucleotide <-> proton + Nicotinamide adenine dinucleotide - reduced + S-Formylmycothiol in the cytoplasm. formaldehyde:NAD+ oxidoreductase (mycothiol-formylating), encoded by WP_017283294.1 or B443_RS0107235.
- 5-Fluorouracil + proton + 5-Phospho-alpha-D-ribose 1-diphosphate <-> 5-Fluorouridine monophosphate + Diphosphate in the cytoplasm. 5-fluorouridine monophosphate:diphosphate phospho-alpha-D-ribosyl-transferase, encoded by WP_017283119.1.
- ATP + Guanidinoethyl methyl phosphate <-> ADP + proton + N-Phosphoguanidinoethyl methyl phosphate in the cytoplasm. ATP:guanidinoethyyl-methyl-phosphate phosphotransferase, encoded by B443_RS0102760.
- Chloral Hydrate + proton + Nicotinamide adenine dinucleotide - reduced -> Trichloroethanol + Water + Nicotinamide adenine dinucleotide in the cytoplasm. Trichloroethanol:NAD+ Oxidoreductase (EC 1.1.1.1), encoded by B443_RS0106780. KEGG R07105.
- 2-Hydroxy-4-hydroxymethyl-benzaldehyde + Water + Nicotinamide adenine dinucleotide <-> 4-Hydroxymethylsalicylate + 2 proton + Nicotinamide adenine dinucleotide - reduced in the cytoplasm. 4-Hydroxymethylsalicylaldehyde: NAD+ Oxidoreductase, encoded by WP_017283294.1 or B443_RS0107235.
- 1-Hydroxy-2-naphthaldehyde + Water + Nicotinamide adenine dinucleotide <-> 1-Hydroxy-2-naphthoate + 2 proton + Nicotinamide adenine dinucleotide - reduced in the cytoplasm. 1-Hydroxy-2-naphthaldehyde: NAD+ Oxidoreductase, encoded by B443_RS0107235 or WP_017283294.1.
- 4-Hydroxy-5-phenyltetrahydro-1,3-oxazin-2-one + Nicotinamide adenine dinucleotide <-> 5-Phenyl-1,3-oxazinane-2,4-dione + proton + Nicotinamide adenine dinucleotide - reduced in the cytoplasm. 4-hydroxy-5-phenyltetrahydro-1,3-oxazin-2-one:NAD+ oxidoreductase, encoded by B443_RS0106780.
- Water + 2-Hydroxy-3-methylbenzaldehyde + Nicotinamide adenine dinucleotide <-> 3-Methylsalicylate + 2 proton + Nicotinamide adenine dinucleotide - reduced in the cytoplasm. 3-Methylsalicylaldehyde: NAD+ Oxidoreductase, encoded by WP_017283294.1 or B443_RS0107235.
- 1-Naphthaldehyde + Water + Nicotinamide adenine dinucleotide <-> alpha-Naphthoic acid + 2 proton + Nicotinamide adenine dinucleotide - reduced in the cytoplasm. 1-Naphthaldehyde: NAD+ Oxidoreductase, encoded by B443_RS0107235 or WP_017283294.1.
- 2-Naphthaldehyde + Water + Nicotinamide adenine dinucleotide <-> beta-Naphthoic acid + 2 proton + Nicotinamide adenine dinucleotide - reduced in the cytoplasm. 2-Naphthaldehyde: NAD+ Oxidoreductase, encoded by WP_017283294.1 or B443_RS0107235.
- 2-Phenyl-1,3-propanediol monocarbamate + Nicotinamide adenine dinucleotide <-> 3-Carbamoyl-2-phenylpropionaldehyde + proton + Nicotinamide adenine dinucleotide - reduced in the cytoplasm. 2-phenyl-1,3-propanediol monocarbamate:NAD+ oxidoreductase, encoded by B443_RS0106780.
- Nicotinamide adenine dinucleotide + trans-3-Chloro-2-propene-1-ol <-> proton + Nicotinamide adenine dinucleotide - reduced + trans-3-Chloroallyl aldehyde in the cytoplasm. trans-3-Chloro-2-propene-1-ol:NAD+ oxidoreductase, encoded by B443_RS0106780.
- 6-Thioinosine 5-monophosphate + Water + Nicotinamide adenine dinucleotide <-> 6-Thioxanthine 5-monophosphate + proton + Nicotinamide adenine dinucleotide - reduced in the cytoplasm. 6-thioinosine 5-monophosphate:NAD+ oxidoreductase, encoded by WP_017282370.1.
- ATP + Viomycin <-> ADP + proton + O-Phosphoviomycin in the cytoplasm. ATP:viomycin O-phosphotransferase, encoded by B443_RS0101545 or WP_017282473.1.

Subsystem: Xenobiotics metabolism